Cardiolipin Biosynthesis CL(22:5(4Z,7Z,10Z,13Z,16Z)/16:1(9Z)/18:0/18:2(9Z,12Z)) (SMP0316843)

Organism: Mus musculus
Category: Metabolite Pathway / Metabolic

Summary:
Cardiolipin (CL) is an important component of the inner mitochondrial membrane where it constitutes about 20% of the total lipid composition. It is essential for the optimal function of numerous enzymes that are involved in mitochondrial energy metabolism (Wikipedia). Cardiolipin biosynthesis occurs mainly in the mitochondria, but there also exists an alternative synthesis route for CDP-diacylglycerol that takes place in the endoplasmic reticulum. This second route may supplement this pathway. All membrane-localized enzymes are coloured dark green in the image. First, dihydroxyacetone phosphate (or glycerone phosphate) from glycolysis is used by the cytosolic enzyme glycerol-3-phosphate dehydrogenase [NAD(+)] to synthesize sn-glycerol 3-phosphate. Second, the mitochondrial outer membrane enzyme glycerol-3-phosphate acyltransferase esterifies an acyl-group to the sn-1 position of sn-glycerol 3-phosphate to form 1-acyl-sn-glycerol 3-phosphate (lysophosphatidic acid or LPA). Third, the enzyme 1-acyl-sn-glycerol-3-phosphate acyltransferase converts LPA into phosphatidic acid (PA or 1,2-diacyl-sn-glycerol 3-phosphate) by esterifying an acyl-group to the sn-2 position of the glycerol backbone. PA is then transferred to the inner mitochondrial membrane to continue cardiolipin synthesis. Fourth, magnesium-dependent phosphatidate cytidylyltransferase catalyzes the conversion of PA into CDP-diacylglycerol. Fifth, CDP-diacylglycerol--glycerol-3-phosphate 3-phosphatidyltransferase synthesizes phosphatidylglycerophosphate (PGP). Sixth, phosphatidylglycerophosphatase and protein-tyrosine phosphatase dephosphorylates PGP to form phosphatidylglycerol (PG). Last, cardiolipin synthase catalyzes the synthesis of cardiolipin by transferring a phosphatidyl group from a second CDP-diacylglycerol to PG. It requires a divalent metal cation cofactor.

Reactions among these elements:
1. Dihydroxyacetone phosphate + NADH => Glycerol 3-phosphate + NAD; catalysed by Glycerol-3-phosphate dehydrogenase [NAD(+)], cytoplasmic (Gpd1)
2. Osbondoyl-CoA + Glycerol 3-phosphate => Coenzyme A + LysoPA(22:5(4Z,7Z,10Z,13Z,16Z)/0:0); catalysed by Glycerol-3-phosphate acyltransferase (Gpam)
3. LysoPA(22:5(4Z,7Z,10Z,13Z,16Z)/0:0) + Palmitoleyl-CoA => PA(22:5(4Z,7Z,10Z,13Z,16Z)/16:1(9Z)) + Coenzyme A; catalysed by 1-Acyl-sn-glycerol-3-phosphate acyltransferase epsilon (Agpat5)
4. Cytidine triphosphate + PA(22:5(4Z,7Z,10Z,13Z,16Z)/16:1(9Z)) => Pyrophosphate + CDP-DG(22:5(4Z,7Z,10Z,13Z,16Z)/16:1(9Z)); catalysed by Phosphatidate cytidylyltransferase 2 (Cds2)
5. CDP-DG(22:5(4Z,7Z,10Z,13Z,16Z)/16:1(9Z)) + Glycerol 3-phosphate => PGP(22:5(4Z,7Z,10Z,13Z,16Z)/16:1(9Z)) + Cytidine monophosphate; catalysed by CDP-diacylglycerol--glycerol-3-phosphate 3-phosphatidyltransferase, mitochondrial (Pgs1)

Proteins:
Glycerol-3-phosphate dehydrogenase [NAD(+)], cytoplasmic (Gpd1, P13707); Glycerol-3-phosphate dehydrogenase [NAD(+)], cytoplasmic (Gpd1, Q5DTS5); 1-Acyl-sn-glycerol-3-phosphate acyltransferase epsilon (Agpat5, Q9D1E8); 1-acyl-sn-glycerol-3-phosphate acyltransferase epsilon (Agpat5, Q8CGN6); Phosphatidate cytidylyltransferase 2 (Cds2, Q99L43); Phosphatidate cytidylyltransferase 2 (Cds2, Q6NSU1); CDP-diacylglycerol--glycerol-3-phosphate 3-phosphatidyltransferase, mitochondrial (Pgs1, Q8BHF7); CDP-diacylglycerol--glycerol-3-phosphate 3-phosphatidyltransferase, mitochondrial (Pgs1, Q8R4R7); Phosphatidylglycerophosphatase and protein-tyrosine phosphatase 1 (Ptpmt1, Q66GT5); Phosphatidylglycerophosphatase and protein-tyrosine phosphatase 1 (Ptpmt1, Q9D622); Glycerol-3-phosphate acyltransferase; Cardiolipin synthase

Genes in the diagram:
Gpam, Crls1

Metabolites:
CDP-DG(18:0/18:2(9Z,12Z)); CDP-DG(22:5(4Z,7Z,10Z,13Z,16Z)/16:1(9Z)); Coenzyme A; Cytidine monophosphate; Cytidine triphosphate; Dihydroxyacetone phosphate; Glycerol 3-phosphate; Hydrogen Ion; LysoPA(22:5(4Z,7Z,10Z,13Z,16Z)/0:0); NAD; NADH; Osbondoyl-CoA; PA(22:5(4Z,7Z,10Z,13Z,16Z)/16:1(9Z)); Palmitoleyl-CoA; PG(16:0/16:0); PGP(22:5(4Z,7Z,10Z,13Z,16Z)/16:1(9Z)); Phosphate; Pyrophosphate; Water

References:
PMID 3027100, PMID 3755721, PMID 3015943, PMID 1721057, PMID 16682971, PMID 16141072